Tetrahydrobiopterin metabolism in Campylobacter coli 111 3
Subsystem of AGORA2 Campylobacter coli 111 3, a genome-scale metabolic model of Campylobacter coli 111 3, version 2.01. It holds 3 reactions and 3 genes.

- 6,7-dihydrobiopterin + H+ + NADH -> NAD+ + 5,6,7,8-tetrahydrobiopterin in the cytosol. 6, 7-Dihydropteridine Reductase (EC 1.5.1.34), encoded by CCO1_RS07590 or CCO1_RS07585.
- GTP + H2O -> 7,8-dihydroneopterin 3-triphosphate(4-) + Formate + H+ in the cytosol. GTP Cyclohydrolase I (EC 3.5.4.16), encoded by 887280.3.144_1.peg.
- 6,7-dihydrobiopterin + H+ + NADPH -> NADP+ + 5,6,7,8-tetrahydrobiopterin in the cytosol. NADPH:6, 7-Dihydropteridine Oxidoreductase Ec:1.5.1.34, encoded by CCO1_RS07590 or CCO1_RS07585.

Genes: CCO1_RS07590, CCO1_RS07585, 887280.3.144_1.peg